Methane metabolism in Aeromonas hydrophila subsp. hydrophila (strain ATCC 7966 / NCIB 9240)
Subsystem of Path2Models BMID000000141012, a genome-scale metabolic model of Aeromonas hydrophila subsp. hydrophila (strain ATCC 7966 / NCIB 9240). It holds 27 reactions and 44 genes.
The model assigns no subsystems; reactions are grouped by the KEGG pathway of their KEGG reaction, so a group may be only a fragment of its pathway. Arrows are two-way because the pipeline did not curate directions.

1. D-fructose-1,6-bisphosphate D-glyceraldehyde-3-phosphate-lyase (glycerone-phosphate-forming) (MNXR2184_i), EC 4.1.2.13
   D-fructofuranose 1,6-bisphosphate(4-) <=> D-glyceraldehyde 3-phosphate + glycerone phosphate  (intracellular)
   Genes: fbaA [AHA_0782]

2. ATP:glycerone phosphotransferase (MNXR1537_i), EC 2.7.1.29
   H(+) + ADP + glycerone phosphate <=> ATP + glycerone  (intracellular)
   Genes: dhaL [AHA_4007] or dhaK [AHA_4008]

3. ATP:D-fructose-6-phosphate 1-phosphotransferase (MNXR39694_i), EC 2.7.1.11
   H(+) + D-fructofuranose 1,6-bisphosphate(4-) + ADP <=> ATP + beta-D-fructofuranose 6-phosphate(2-)  (intracellular)
   Genes: pfkA [AHA_2383] or glpX [AHA_0464] or fbp [AHA_2002]

4. D-Fructose-1,6-bisphosphate 1-phosphohydrolase (MNXR39683_i), EC 3.1.3.11
   H2O + D-fructofuranose 1,6-bisphosphate(4-) <=> beta-D-fructofuranose 6-phosphate(2-) + phosphate  (intracellular)
   Genes: glpX [AHA_0464] or fbp [AHA_2002] or pfkA [AHA_2383]

5. 3-Phosphoserine:2-oxoglutarate aminotransferase (MNXR32268_i), EC 2.6.1.52
   2-oxoglutarate + O-phospho-L-serine <=> 3-phospho-hydroxypyruvate + L-glutamate  (intracellular)
   Genes: serC [AHA_1978]

6. 3-Phospho-D-glycerate:NAD+ 2-oxidoreductase (MNXR4184_i), EC 1.1.1.95
   H(+) + NADH(2-) + 3-phospho-hydroxypyruvate <=> 3-phospho-D-glycerate + NAD(+)  (intracellular)
   Genes: serA [AHA_2731] or AHA_RS16965 [AHA_3354]

7. 2-Phospho-D-glycerate 2,3-phosphomutase (MNXR4195_i), EC 5.4.2.1, 5.4.2.4
   3-phospho-D-glycerate <=> 2-phospho-D-glycerate  (intracellular)
   Genes: gpmM [AHA_0293] or AHA_RS08160 [AHA_1621] or AHA_RS11925 [AHA_2360]

8. 2-phospho-D-glycerate hydro-lyase (phosphoenolpyruvate-forming) (MNXR1898_i), EC 4.2.1.11
   H2O + phosphoenolpyruvate <=> 2-phospho-D-glycerate  (intracellular)
   Genes: eno [AHA_0821]

9. (S)-malate:NAD+ oxidoreductase (MNXR3464_i), EC 1.1.1.299, 1.1.1.37, 1.1.1.38
   H(+) + NADH(2-) + oxaloacetate <=> NAD(+) + (S)-malate  (intracellular)
   Genes: mdh [AHA_0659]

10. D-Glycerate:NAD+ 2-oxidoreductase (MNXR2769_i), EC 1.1.1.26, 1.1.1.29, 1.1.1.79, 1.1.1.81
   H(+) + NADH(2-) + 3-hydroxypyruvate <=> D-glycerate + NAD(+)  (intracellular)
   Genes: AHA_RS16345 [AHA_3230]

11. Formate:NAD+ oxidoreductase (MNXR2200_i), EC 1.2.1.2
   formate + NAD(+) <=> NADH(2-) + CO(2)  (intracellular)
   Genes: AHA_RS12600 [AHA_2495] or AHA_RS15495 [AHA_3061] or fdh3B [AHA_3062] or AHA_RS15505 [AHA_3063]

12. phosphate:oxaloacetate carboxy-lyase (adding phosphate;phosphoenolpyruvate-forming) (MNXR4381_i), EC 4.1.1.31
   H(+) + oxaloacetate + phosphate <=> CO(2) + H2O + phosphoenolpyruvate  (intracellular)
   Genes: ppc [AHA_0591] or pckA [AHA_0565]

13. pyruvate:ferredoxin 2-oxidoreductase (CoA-acetylating) (MNXR56605_i), EC 1.2.7.-, 1.2.7.1
   H(+) + CO(2) + reduced ferredoxin + acetyl-CoA(4-) <=> CoA + oxidized ferredoxin + pyruvate  (intracellular)
   Genes: cutC [AHA_1330] or pflB [AHA_1941] or AHA_RS14435 [AHA_2856] or AHA_RS14480 [AHA_2865] or AHA_RS14485 [AHA_2866] or pdhA [AHA_2867] or lpdA [AHA_3861] or aceF [AHA_3862] or aceE [AHA_3863] or nifJ [AHA_1497] or nifJ [AHA_3174]

14. ATP:pyruvate,water phosphotransferase (MNXR4414_i), EC 2.7.9.2
   H2O + pyruvate + ATP <=> 2 H(+) + AMP + phosphoenolpyruvate + phosphate  (intracellular)
   Genes: ppsA [AHA_2691] or pyk [AHA_0029] or pyk [AHA_1349] or pykF [AHA_3052]

15. formate:NADP+ oxidoreductase (MNXR6148_i), EC 1.2.1.2, 1.2.1.43
   formate + NADP(+) <=> CO(2) + NADPH  (intracellular)
   Genes: AHA_RS12600 [AHA_2495] or AHA_RS15495 [AHA_3061] or fdh3B [AHA_3062] or AHA_RS15505 [AHA_3063]

16. S-(hydroxymethyl)glutathione dehydrogenase (MNXR2062_i), EC 1.-.-.-, 1.1.1.284
   H(+) + NADH(2-) + S-formylglutathionate(1-) <=> S-(hydroxymethyl)glutathione(1-) + NAD(+)  (intracellular)
   Genes: AHA_RS01065 [AHA_0214]

17. methanol:NAD+ oxidoreductase (MNXR640_i), EC 1.1.1.244
   H(+) + NADH(2-) + formaldehyde <=> methanol + NAD(+)  (intracellular)
   Genes: AHA_RS20180 [AHA_3994]

18. Methanol:oxygen oxidereductase (MNXR10335_i), EC 1.1.3.13
   hydrogen peroxide + formaldehyde <=> methanol + dioxygen  (intracellular)
   Genes: AHA_RS20180 [AHA_3994]

19. methanol:ferricytochrome-c oxidoreductase (MNXR14745_i), EC 1.1.2.7
   2 H(+) + 2 ferrocytochrome c + formaldehyde <=> methanol + 2 ferricytochrome c  (intracellular)
   Genes: AHA_RS20180 [AHA_3994]

20. O-phospho-L-serine phosphohydrolase (MNXR4486_i), EC 3.1.3.2, 3.1.3.26, 3.1.3.3, 3.1.3.8
   H2O + O-phospho-L-serine <=> L-serine + phosphate  (intracellular)
   Genes: serB [AHA_3685]

21. 5,10-Methylenetetrahydrofolate:glycine hydroxymethyltransferase (MNXR2619_i), EC 2.1.2.1
   (6R)-5,10-methylenetetrahydrofolate + H2O + glycine <=> L-serine + (6S)-5,6,7,8-tetrahydrofolate  (intracellular)
   Genes: glyA [AHA_3336] or gcvT [AHA_1718]

22. 5,10-methylenetetrahydromethanopterin:glycine hydroxymethyltransferase (MNXR18595_i), EC 2.1.2.-, 2.1.2.1
   H2O + glycine + 5,10-methylenetetrahydromethanopterin(3-) <=> L-serine + 5,6,7,8-tetrahydromethanopterin(3-)  (intracellular)
   Genes: glyA [AHA_3336]

23. L-Serine:glyoxylate aminotransferase (MNXR5465_i), EC 2.6.1.45
   L-serine + glyoxylate <=> glycine + 3-hydroxypyruvate  (intracellular)
   Genes: glyA [AHA_3336]

24. acetyl-CoA:phosphate acetyltransferase (MNXR4502_i), EC 2.3.1.8
   CoA + acetyl phosphate(2-) <=> acetyl-CoA(4-) + phosphate  (intracellular)
   Genes: pta [AHA_0890]

25. Acetate:CoA ligase (AMP-forming) (MNXR453_i), EC 6.2.1.1
   diphosphate(3-) + AMP + acetyl-CoA(4-) <=> CoA + acetate + ATP  (intracellular)
   Genes: acs [AHA_3344]

26. ATP:acetate phosphotransferase (MNXR390_i), EC 2.7.2.1, 2.7.2.15
   acetyl phosphate(2-) + ADP <=> acetate + ATP  (intracellular)
   Genes: AHA_RS04485 [AHA_0891] or AHA_RS18120 [AHA_3586]

27. S-Formylglutathione hydrolase (MNXR4826_i), EC 3.1.2.12
   H2O + S-formylglutathionate(1-) <=> H(+) + formate + glutathione  (intracellular)
   Genes: fghA [AHA_0213]

Genes: fbaA, eno, gpmM, AHA_RS08160, AHA_RS11925, pfkA, glpX, fbp, acs, mdh, serA, AHA_RS16965, AHA_RS16345, serC, serB, glyA, gcvT, pta, AHA_RS04485, AHA_RS18120, dhaL, dhaK, ppc, pckA, ppsA, pyk, pykF, AHA_RS12600, AHA_RS15495, fdh3B, AHA_RS15505, fghA, AHA_RS01065, AHA_RS20180, cutC, pflB, AHA_RS14435, AHA_RS14480, AHA_RS14485, pdhA, lpdA, aceF, aceE, nifJ